Vitamin B12 metabolism in Yersinia kristensenii ATCC 33638
Subsystem of AGORA 1.03 Yersinia kristensenii ATCC 33638, a genome-scale metabolic model of Yersinia kristensenii ATCC 33638. It holds 36 reactions and 72 genes.

1. Cobinamide adenyltransferase, EC 2.5.1.17
   ATP + Cobinamide + H+ <=> Adenosyl cobinamide + triphosphate(5-)  (cytosol)
   Genes: g.2094.peg.1064

2. Adenosyl cobinamide kinase, EC 2.7.1.156
   Adenosyl cobinamide + ATP => Adenosyl cobinamide phosphate + ADP + H+  (cytosol)
   Genes: ((g.2094.peg.952 or g.2094.peg.3931)) or ((g.2094.peg.390))

3. Adenosyl cobinamide phosphate guanyltransferase, EC 2.7.7.62
   Adenosyl cobinamide phosphate + GTP + H+ => Adenosine-GDP-cobinamide + Diphosphate  (cytosol)
   Genes: 527012.3.peg.144 or 527012.3.peg.411

4. Adenosylcobalamin 5-phosphate synthase, EC 2.7.8.26
   Adenosine-GDP-cobinamide + N1-(alpha-D-ribosyl)-5,6-dimethylbenzimidazole => Adenosylcobalamin + GMP + H+  (cytosol)
   Genes: 527012.3.peg.145 or 527012.3.peg.412

5. Adenosyl cobinamide kinase (GTP)
   Adenosyl cobinamide + GTP => Adenosyl cobinamide phosphate + GDP + H+  (cytosol)
   Genes: ((g.2094.peg.952 or g.2094.peg.3931)) or ((g.2094.peg.390))

6. NADH cobIIalamin oxidoreductase
   2 Cob(I)alamin + H+ + NAD+ <=> 2 Cob(II)alamin + NADH  (cytosol)
   Genes: g.2094.peg.3572 or g.2094.peg.145

7. Oxygen Independent coproporphyrinogen-III oxidase, EC 1.3.98.3, 1.3.99.22
   2 S-Adenosyl-L-methionine + Coproporphyrinogen III => 2 CO2 + 2 5-Deoxyadenosine + 2 L-methionine + Protoporphyrinogen IX  (cytosol)
   Genes: g.2094.peg.2352

8. protoporphyrinogen oxidase (anaerobic), EC 1.3.3.4
   3 Fumarate + Protoporphyrinogen IX => Protoporphyrin + 3 Succinate  (cytosol)
   Genes: g.2094.peg.1747

9. precorrin-3B C17-methyltransferase, EC 2.1.1.131
   S-Adenosyl-L-methionine + Precorrin 3B => S-Adenosyl-L-homocysteine + 3 H+ + Precorrin 4  (cytosol)
   Genes: g.2094.peg.3772 or g.2094.peg.264

10. S adenosyl L methionine precorrin 1 C methyltransferase
   S-Adenosyl-L-methionine + Precorrin 1 <=> S-Adenosyl-L-homocysteine + dihydrosirohydrochlorin  (cytosol)
   Genes: g.2094.peg.4167 or g.2094.peg.2633 or g.2094.peg.288 or g.2094.peg.2480

11. S adenosyl L methionine uroporphyrinogen III C methyltransferase
   S-Adenosyl-L-methionine + Uroporphyrinogen III <=> S-Adenosyl-L-homocysteine + H+ + Precorrin 1  (cytosol)
   Genes: g.2094.peg.2633 or g.2094.peg.4167 or g.2094.peg.288 or g.2094.peg.2480

12. precorrin-2 C20-methyltransferase, EC 2.1.1.130
   S-Adenosyl-L-methionine + dihydrosirohydrochlorin => S-Adenosyl-L-homocysteine + H+ + Precorrin 3 A  (cytosol)
   Genes: g.2094.peg.816 or g.2094.peg.3231

13. sirohydrochlorin cobaltochelatase, EC 4.99.1.3
   Co2+ + dihydrosirohydrochlorin => cobalt-precorrin 2 + 3 H+  (cytosol)
   Genes: 527012.3.peg.137 or 527012.3.peg.2850 or 527012.3.peg.404 or 527012.3.peg.655

14. precorrin-2 C20-methyltransferase, EC 2.1.1.151
   S-Adenosyl-L-methionine + cobalt-precorrin 2 => S-Adenosyl-L-homocysteine + cobalt-precorrin 3 + H+  (cytosol)
   Genes: 527012.3.peg.138 or 527012.3.peg.405

15. precorrin-3B C17-methyltransferase, EC 2.1.1.131
   S-Adenosyl-L-methionine + cobalt-precorrin 3 => S-Adenosyl-L-homocysteine + cobalt-precorrin 4  (cytosol)
   Genes: 527012.3.peg.134 or 527012.3.peg.135 or 527012.3.peg.401 or 527012.3.peg.402

16. precorrin-4 C11-methyltransferase, EC 2.1.1.133
   S-Adenosyl-L-methionine + cobalt-precorrin 4 => S-Adenosyl-L-homocysteine + cobalt-precorrin 5 + H+  (cytosol)
   Genes: 527012.3.peg.133 or 527012.3.peg.400

17. Precorrin-5 C1-methyltransferase, step 1
   cobalt-precorrin 5 + H2O => acetaldehyde + Cobalt-precorrin-5b + H+  (cytosol)
   Genes: g.2094.peg.3637 or g.2094.peg.380

18. Precorrin-5 C1-methyltransferase, step 2
   S-Adenosyl-L-methionine + Cobalt-precorrin-5b => S-Adenosyl-L-homocysteine + cobalt-precorrin 6  (cytosol)
   Genes: g.2094.peg.3849 or g.2094.peg.908

19. precorrin-6A reductase, EC 1.3.1.54
   cobalt-precorrin 6 + H+ + NADPH => cobalt-dihydro-precorrin 6 + NADP+  (cytosol)
   Genes: 527012.3.peg.136 or 527012.3.peg.403

20. precorrin-6Y C5,15-methyltransferase (decarboxylating), EC 2.1.1.132
   2 S-Adenosyl-L-methionine + cobalt-dihydro-precorrin 6 => 2 S-Adenosyl-L-homocysteine + CO2 + cobalt-precorrin 8 + H+  (cytosol)
   Genes: 527012.3.peg.132 or 527012.3.peg.399

21. precorrin-8X methylmutase, EC 5.4.99.60
   cobalt-precorrin 8 <=> Cobyrinate  (cytosol)
   Genes: 527012.3.peg.129 or 527012.3.peg.396

22. Cob(II)yrinate a,c-diamide synthase (glutamine-hydrolysing)
   2 ATP + Cobyrinate + 2 L-glutamine + H2O => 2 ADP + Cob(II)yrinate a,c diamide + 2 L-glutamate(1-) + H+ + Diphosphate  (cytosol)
   Genes: 527012.3.peg.127 or 527012.3.peg.394

23. cob(II)yrinic acid a,c-diamide reductase
   2 Cob(II)yrinate a,c diamide + NADH => 2 Cob(I)yrinate a,c diamide + H+ + NAD+  (cytosol)
   Genes: 527012.3.peg.110 or 527012.3.peg.2173 or 527012.3.peg.377

24. cob(I)yrinic acid a,c-diamide adenosyltransferase, EC 2.5.1.17
   ATP + Cob(I)yrinate a,c diamide + H+ => Adenosyl cobyrinate diamide + triphosphate(5-)  (cytosol)
   Genes: 527012.3.peg.110 or 527012.3.peg.2173 or 527012.3.peg.377

25. adenosylcobyric acid synthase (glutamine-hydrolysing), EC 6.3.5.10
   Adenosyl cobyrinate diamide + 4 ATP + 4 L-glutamine + 4 H2O => adenosyl-cobyric acid + 4 ADP + 4 L-glutamate(1-) + 4 H+ + 4 phosphate  (cytosol)
   Genes: 527012.3.peg.143 or 527012.3.peg.410

26. adenosylcobinamide-phosphate synthase, EC 6.3.1.10
   adenosyl-cobyric acid + 1-Aminopropan-2-ol + ATP => Adenosyl cobinamide + ADP + H+ + phosphate  (cytosol)
   Genes: g.2094.peg.3062 or g.2094.peg.652

27. adenosylcobinamide-phosphate synthase, EC 6.3.1.10
   adenosyl-cobyric acid + D-1-Aminopropan-2-ol O-phosphate + ATP => Adenosyl cobinamide phosphate + ADP + H+ + phosphate  (cytosol)
   Genes: 527012.3.peg.128 or 527012.3.peg.395

28. precorrin-4 C11-methyltransferase, EC 2.1.1.133
   S-Adenosyl-L-methionine + Precorrin 4 => S-Adenosyl-L-homocysteine + H+ + Precorrin 5  (cytosol)
   Genes: g.2094.peg.3489 or g.2094.peg.611

29. precorrin-6A reductase, EC 1.3.1.54
   H+ + NADPH + Precorrin 6A => NADP+ + Precorrin 6B  (cytosol)
   Genes: g.2094.peg.235 or g.2094.peg.3073

30. precorrin-6Y C5,15-methyltransferase (decarboxylating), EC 2.1.1.132
   2 S-Adenosyl-L-methionine + Precorrin 6B => 2 S-Adenosyl-L-homocysteine + CO2 + 2 H+ + Precorrin 8  (cytosol)
   Genes: ((g.2094.peg.656 or g.2094.peg.3521)) or ((g.2094.peg.3954 or g.2094.peg.757))

31. precorrin-8X methylmutase, EC 5.4.99.61
   H+ + Precorrin 8 => Hydrogenobyrinate  (cytosol)
   Genes: ((g.2094.peg.410 or g.2094.peg.3165)) or ((g.2094.peg.190))

32. Hydrogenobyrinate  <=> Hydrogenobyrinate a,c diamide
   2 ATP + 2 L-glutamine + H2O + Hydrogenobyrinate => 2 ADP + 2 L-glutamate(1-) + H+ + Hydrogenobyrinate a,c diamide + Diphosphate  (cytosol)
   Genes: g.2094.peg.3325 or g.2094.peg.558

33. alpha-ribazole 5-phosphate phosphatase, EC 3.1.3.73
   N1-(5-Phospho-alpha-D-ribosyl)-5,6-dimethylbenzimidazole + H2O => phosphate + N1-(alpha-D-ribosyl)-5,6-dimethylbenzimidazole  (cytosol)
   Genes: g.2094.peg.3252 or g.2094.peg.640

34. sirohydrochlorin cobaltochelatase, irreversible
   Co2+ + sirohydrochlorin => cobalt-precorrin 2 + H+  (cytosol)
   Genes: g.2094.peg.149 or g.2094.peg.3941

35. sirohydrochlorin ferrochelatase, EC 4.99.1.4
   Fe2+ + sirohydrochlorin => 3 H+ + Siroheme  (cytosol)
   Genes: g.2094.peg.2480 or g.2094.peg.4167

36. threonine-phosphate decarboxylase
   H+ + L-Threonine O-3-phosphate => D-1-Aminopropan-2-ol O-phosphate + CO2  (cytosol)
   Genes: g.2094.peg.2428 or g.2094.peg.633